One subsystem of KBase model GCF_001007995.1, a genome-scale metabolic model of Deinococcus soli (ex Cha et al. 2016): 11 reactions and 10 genes.
The model file names no subsystems; reactions are grouped by the subsystem or pathway that their identifiers have in BiGG, VMH, KEGG or MetaCyc, so a group may be only a fragment of its pathway.

1. (S)-malate:NAD+ oxidoreductase, EC 1.1.1.299, 1.1.1.37
   NAD + L-Malate <-> NADH + Oxaloacetate + H+  (cytosol)
   Genes: SY84_RS11855

2. acetyl-CoA:oxaloacetate C-acetyltransferase (thioester-hydrolysing), EC 2.3.3.1, 2.3.3.16, 2.3.3.3
   H2O + Acetyl-CoA + Oxaloacetate -> CoA + H+ + Citrate  (cytosol)
   Genes: SY84_RS12410

3. citrate hydro-lyase (cis-aconitate-forming), EC 4.2.1.3, 4.2.1.4
   Citrate <-> H2O + cis-Aconitate  (cytosol)
   Genes: SY84_RS13960

4. isocitrate hydro-lyase (cis-aconitate-forming), EC 4.2.1.3
   Isocitrate <-> H2O + cis-Aconitate  (cytosol)
   Genes: SY84_RS13960

5. Succinate:CoA ligase (ADP-forming), EC 6.2.1.5
   ATP + CoA + Succinate <-> ADP + Phosphate + Succinyl-CoA  (cytosol)
   Genes: SY84_RS01020 and SY84_RS01015

6. succinyl-CoA:enzyme N6-(dihydrolipoyl)lysine S-succinyltransferase, EC 2.3.1.61
   Succinyl-CoA + Dihydrolipoamide <-> CoA + S-Succinyldihydrolipoamide  (cytosol)
   Genes: SY84_RS10440

7. 3-Carboxy-1-hydroxypropyl-ThPP:lipoamde, EC 1.2.4.2
   Lipoamide + 3-Carboxy-1-hydroxypropyl-ThPP <-> TPP + S-Succinyldihydrolipoamide  (cytosol)
   Genes: SY84_RS10450

8. 2-Oxoglutarate:Thiamin diphosphate 2-oxidoreductase(decarboxylating, EC 1.2.4.2
   2-Oxoglutarate + TPP + H+ -> CO2 + 3-Carboxy-1-hydroxypropyl-ThPP  (cytosol)
   Genes: SY84_RS10450

9. (S)-malate hydro-lyase (fumarate-forming), EC 4.2.1.2
   L-Malate <-> H2O + Fumarate  (cytosol)
   Genes: SY84_RS08990

10. Isocitrate:NADP+ oxidoreductase (decarboxylating), EC 1.1.1.42
   NADP + Isocitrate <-> NADPH + H+ + Oxalosuccinate  (cytosol)
   Genes: SY84_RS15620 and SY84_RS13935

11. oxalosuccinate carboxy-lyase (2-oxoglutarate-forming), EC 1.1.1.42, 4.1.1.-
   H+ + Oxalosuccinate -> CO2 + 2-Oxoglutarate  (cytosol)
   Genes: SY84_RS15620 and SY84_RS13935

Genes: SY84_RS15620, SY84_RS13935, SY84_RS10450, SY84_RS10440, SY84_RS11855, SY84_RS01020, SY84_RS01015, SY84_RS08990, SY84_RS13960, SY84_RS12410

Subsystem: Citrate cycle (TCA cycle)